ADP-L-glycero-beta-D-manno-heptose biosynthesis in Pseudomonas putida KT2440
Subsystem of RA9 (SystemsBioinformatics/pub-data), a genome-scale metabolic model of Pseudomonas putida KT2440. It holds 3 reactions and 2 genes.

- ATP + D-glycero-beta-D-manno-heptose 1-phosphate + H+ => ADP-D-glycero-beta-D-manno-heptose + diphosphate in the system. heptose 1-phosphate adenyltransferase (EC 2.7.7.70), encoded by PP_4934.
- Sedoheptulose7-phosphate => D-glycero-D-manno-heptose 7-phosphate in the system. D-sedoheptulose 7-phosphate isomerase (EC 5.3.1.28), encoded by PP_1323.
- ATP + D-glycero-D-manno-heptose 7-phosphate => ADP + D-glycero-beta-D-manno-heptose 1,7-bisphosphate + H+ in the system. heptose 7-phosphate kinase (EC 2.7.1.167), encoded by PP_4934.